A KEGG organism pathway
Organism: Pseudoalteromonas phenolica (Prokaryotes > Bacteria > other Gammaproteobacteria > Pseudoalteromonas)
Genes are placed on KEGG's reference pathway by orthology. The organism may not use every step.

[Reactions]
- trans-Cinnamate => cis-3-(3-Carboxyethenyl)-3,5-cyclohexadiene-1,2-diol. trans-Cinnamate + Oxygen + NADH + H+ <=> cis-3-(3-Carboxyethenyl)-3,5-cyclohexadiene-1,2-diol + NAD+ (R06783, EC 1.14.12.19). Catalysed by 3-phenylpropionate/trans-cinnamate dioxygenase ferredoxin reductase component: PP2015_459.
- 5-Carboxymethyl-2-hydroxymuconate <=> 5-Carboxy-2-oxohept-3-enedioate (R04379, EC 5.3.3.10). Catalysed by 5-carboxymethyl-2-hydroxymuconate isomerase: PP2015_1456, PP2015_2813.
- 3,4-Dihydroxybenzoate => 3-Carboxy-cis,cis-muconate. 3,4-Dihydroxybenzoate + Oxygen <=> 3-Carboxy-cis,cis-muconate (R01631, EC 1.13.11.3). Catalysed by protocatechuate 3,4-dioxygenase, beta subunit: PP2015_1198.
- Phenol => 4-Hydroxybenzoate. 4-Hydroxybenzoate <=> Phenol + CO2 (R01238, EC 4.1.1.61). Catalysed by flavin prenyltransferase: PP2015_2849.
- Phenylpropanoate => cis-3-(Carboxy-ethyl)-3,5-cyclo-hexadiene-1,2-diol. Phenylpropanoate + Oxygen + NADH + H+ <=> cis-3-(Carboxy-ethyl)-3,5-cyclo-hexadiene-1,2-diol + NAD+ (R06782, EC 1.14.12.19). Catalysed by 3-phenylpropionate/trans-cinnamate dioxygenase ferredoxin reductase component: PP2015_459.
- 1-Hydroxymethylnaphthalene => 1-Naphthaldehyde. 1-Hydroxymethylnaphthalene + NAD+ <=> 1-Naphthaldehyde + NADH + H+ (R06917, EC 1.1.1.1). Catalysed by S-(hydroxymethyl)glutathione dehydrogenase / alcohol dehydrogenase: PP2015_3317; alcohol dehydrogenase, propanol-preferring: PP2015_2196; alcohol dehydrogenase: PP2015_2432.
- (2-Naphthyl)methanol => 2-Naphthaldehyde. (2-Naphthyl)methanol + NAD+ <=> 2-Naphthaldehyde + NADH + H+ (R06927, EC 1.1.1.1). Catalysed by S-(hydroxymethyl)glutathione dehydrogenase / alcohol dehydrogenase: PP2015_3317; alcohol dehydrogenase, propanol-preferring: PP2015_2196; alcohol dehydrogenase: PP2015_2432.

Name of this pathway: Degradation of aromatic compounds - Pseudoalteromonas phenolica
KEGG pathway pphe01220
Class: Pathway map
